CS_bin_14_pep (JianfengLiu1/Biohydrogen_GEMs_iMeta): Methionine Metabolism
Organism: an organism or community that the file does not name
8 reactions and 5 genes.
The model file names no subsystems; reactions are grouped by the subsystem or pathway that their identifiers have in BiGG, VMH, KEGG or MetaCyc, so a group may be only a fragment of its pathway.

1. Adenosylhomocysteinase, EC 3.3.1.1
   S-Adenosyl-L-homocysteine + H2O <=> Adenosine + L-Homocysteine  (cytosol)
   Genes: CS_bin_14_GM001703

2. Homocysteine S-methyltransferase, EC 2.1.1.10
   S-Adenosyl-L-methionine + L-Homocysteine => S-Adenosyl-L-homocysteine + H+ + L-Methionine  (cytosol)
   Genes: CS_bin_14_GM000496 or CS_bin_14_GM000767

3. Methionine oxidation (spontaneous)
   Hydrogen peroxide + L-Methionine => H2O + L-Methionine Sulfoxide  (cytosol)
   Genes: none (spontaneous)

4. L-methionine-S-oxide reductase, EC 1.8.4.13, 1.8.4.14
   L-Methionine Sulfoxide + Reduced thioredoxin => H2O + L-Methionine + Oxidized thioredoxin  (cytosol)
   Genes: CS_bin_14_GM000226

5. Methionine oxidation 2 (spontaneous)
   Hydrogen peroxide + L-Methionine => H2O + L-methionine-R-sulfoxide  (cytosol)
   Genes: none (spontaneous)

6. L-methionine-R-sulfoxide reductase, EC 1.8.4.14
   L-methionine-R-sulfoxide + Reduced thioredoxin => H2O + L-Methionine + Oxidized thioredoxin  (cytosol)
   Genes: CS_bin_14_GM000226

7. MS_1
   L-Homocysteine + 5 Methyltetrahydropteroyltri L glutamate C25H36N8O12 <=> Tetrahydropteroyltri L glutamate C24H34N8O12 + L-Methionine  (cytosol)
   Genes: CS_bin_14_GM000907

8. Methionine synthase, EC 2.1.1.13
   5-Methyltetrahydrofolate + L-Homocysteine => H+ + L-Methionine + 5,6,7,8-Tetrahydrofolate  (cytosol)
   Genes: CS_bin_14_GM000767

Genes: CS_bin_14_GM001703, CS_bin_14_GM000496, CS_bin_14_GM000767, CS_bin_14_GM000226, CS_bin_14_GM000907